Reactions with no subsystem in an organism or community that the file does not name
Subsystem of bin22.fa_assembly.RAST.mdl (vicru93/Community-scale-metabolic-modelling-in-AD), a genome-scale metabolic model of an organism or community that the file does not name. It holds 72 reactions and 171 genes.

1. 7-methyl-trans-oct-2-enoyl-ACP:NAD+ oxidoreductase (A-specific) (rxn05440_c0), EC 1.3.1.0
   NADH + H+ + 7-methyl-trans-oct-2-enoyl-ACP → NAD + 7-methyl-octanoyl-ACP  (cytosol)
   Genes: bin22.fa_assembly.RAST.CDS.1027_mRNA and bin22.fa_assembly.RAST.CDS.1027

2. isohexadecanoyl-phosphatidate cytidylyltransferase (rxn10225_c0), EC 2.7.7.41
   CTP + 1,2-diisohexadecanoyl-sn-glycerol 3-phosphate → PPi + H+ + CDP-1,2-diisohexadecanoylglycerol  (cytosol)
   Genes: bin22.fa_assembly.RAST.CDS.684_mRNA and bin22.fa_assembly.RAST.CDS.684

3. 15-methyl-trans-hexa-dec-2-enoyl-ACP:NAD+ oxidoreductase (A-specific) (rxn05444_c0), EC 1.3.1.0
   NADH + H+ + 15-methyl-trans-hexa-dec-2-enoyl-ACP → NAD + 15-methyl-hexa-decanoyl-ACP  (cytosol)
   Genes: bin22.fa_assembly.RAST.CDS.1027_mRNA and bin22.fa_assembly.RAST.CDS.1027

4. Gly-Phe aminopeptidase (rxn12846_c0), EC 3.4.11.2
   H2O + Gly-Phe ⇌ Glycine + L-Phenylalanine  (cytosol)
   Genes: (bin22.fa_assembly.RAST.CDS.1137 and bin22.fa_assembly.RAST.CDS.1137_mRNA) or (bin22.fa_assembly.RAST.CDS.817_mRNA and bin22.fa_assembly.RAST.CDS.817) or (bin22.fa_assembly.RAST.CDS.1489 and bin22.fa_assembly.RAST.CDS.1489_mRNA)

5. aminopeptidase (rxn12641_c0), EC 3.4.13.18
   H2O + L-alanylglycine ⇌ Glycine + L-Alanine  (cytosol)
   Genes: (bin22.fa_assembly.RAST.CDS.1137 and bin22.fa_assembly.RAST.CDS.1137_mRNA) or (bin22.fa_assembly.RAST.CDS.817_mRNA and bin22.fa_assembly.RAST.CDS.817) or (bin22.fa_assembly.RAST.CDS.1489 and bin22.fa_assembly.RAST.CDS.1489_mRNA)

6. Gly-Try aminopeptidase (rxn12847_c0), EC 3.4.11.2
   H2O + Gly-Tyr ⇌ Glycine + L-Tyrosine  (cytosol)
   Genes: (bin22.fa_assembly.RAST.CDS.1137 and bin22.fa_assembly.RAST.CDS.1137_mRNA) or (bin22.fa_assembly.RAST.CDS.817_mRNA and bin22.fa_assembly.RAST.CDS.817) or (bin22.fa_assembly.RAST.CDS.1489 and bin22.fa_assembly.RAST.CDS.1489_mRNA)

7. aminopeptidase (rxn12646_c0), EC 3.4.13.18
   H2O + Gly-Gln ⇌ Glycine + L-Glutamine  (cytosol)
   Genes: (bin22.fa_assembly.RAST.CDS.1137 and bin22.fa_assembly.RAST.CDS.1137_mRNA) or (bin22.fa_assembly.RAST.CDS.817_mRNA and bin22.fa_assembly.RAST.CDS.817) or (bin22.fa_assembly.RAST.CDS.1489 and bin22.fa_assembly.RAST.CDS.1489_mRNA)

8. Gly-Cys aminopeptidase (rxn12844_c0), EC 3.4.11.2
   H2O + Gly-Cys ⇌ Glycine + L-Cysteine  (cytosol)
   Genes: (bin22.fa_assembly.RAST.CDS.1137 and bin22.fa_assembly.RAST.CDS.1137_mRNA) or (bin22.fa_assembly.RAST.CDS.817_mRNA and bin22.fa_assembly.RAST.CDS.817) or (bin22.fa_assembly.RAST.CDS.1489 and bin22.fa_assembly.RAST.CDS.1489_mRNA)

9. Protein synthesis (B. subtilis) (rxn05296_c0)
   0.388589 L-Glutamate + 27.685 H2O + 35.595 ATP + 0.904338 Glycine + 0.759012 L-Alanine + 0.506271 L-Lysine + 0.356206 L-Aspartate + 0.437557 L-Arginine + 0.388589 L-Glutamine + 0.318295 L-Serine + 0.226677 L-Methionine + 0.0837204 L-Tryptophan + 0.274066 L-Phenylalanine + 0.21404 L-Tyrosine + 0.135058 L-Cysteine + 0.665814 L-Leucine + 0.140587 L-Histidine + 0.326983 L-Proline + 0.356206 L-Asparagine + 0.624744 L-Valine + 0.374372 L-Threonine + 0.428869 L-Isoleucine → Protein + 35.595 ADP + 35.595 Phosphate + 35.595 H+  (cytosol)
   Genes: bin22.fa_assembly.RAST.CDS.1417_mRNA and bin22.fa_assembly.RAST.CDS.668_mRNA and bin22.fa_assembly.RAST.CDS.1434 and bin22.fa_assembly.RAST.CDS.734_mRNA and bin22.fa_assembly.RAST.CDS.81 and bin22.fa_assembly.RAST.CDS.1693 and bin22.fa_assembly.RAST.CDS.1159_mRNA and bin22.fa_assembly.RAST.CDS.1693_mRNA and bin22.fa_assembly.RAST.CDS.1139 and bin22.fa_assembly.RAST.CDS.1421 and bin22.fa_assembly.RAST.CDS.1423_mRNA and bin22.fa_assembly.RAST.CDS.1637_mRNA and bin22.fa_assembly.RAST.CDS.1570 and bin22.fa_assembly.RAST.CDS.262 and bin22.fa_assembly.RAST.CDS.759 and bin22.fa_assembly.RAST.CDS.1865_mRNA and bin22.fa_assembly.RAST.CDS.272_mRNA and bin22.fa_assembly.RAST.CDS.822_mRNA and bin22.fa_assembly.RAST.CDS.1028 and bin22.fa_assembly.RAST.CDS.624 and bin22.fa_assembly.RAST.CDS.890 and bin22.fa_assembly.RAST.CDS.759_mRNA and bin22.fa_assembly.RAST.CDS.730 and bin22.fa_assembly.RAST.CDS.1315_mRNA and bin22.fa_assembly.RAST.CDS.1417 and bin22.fa_assembly.RAST.CDS.1424_mRNA and bin22.fa_assembly.RAST.CDS.1419 and bin22.fa_assembly.RAST.CDS.1661_mRNA and bin22.fa_assembly.RAST.CDS.1661 and bin22.fa_assembly.RAST.CDS.2074 and bin22.fa_assembly.RAST.CDS.1153 and bin22.fa_assembly.RAST.CDS.2289_mRNA and bin22.fa_assembly.RAST.CDS.261_mRNA and bin22.fa_assembly.RAST.CDS.891 and bin22.fa_assembly.RAST.CDS.131_mRNA and bin22.fa_assembly.RAST.CDS.962_mRNA and bin22.fa_assembly.RAST.CDS.1422 and bin22.fa_assembly.RAST.CDS.1418 and bin22.fa_assembly.RAST.CDS.1677_mRNA and bin22.fa_assembly.RAST.CDS.1439_mRNA and bin22.fa_assembly.RAST.CDS.1026 and bin22.fa_assembly.RAST.CDS.2075 and bin22.fa_assembly.RAST.CDS.279 and bin22.fa_assembly.RAST.CDS.1637 and bin22.fa_assembly.RAST.CDS.1315 and bin22.fa_assembly.RAST.CDS.812 and bin22.fa_assembly.RAST.CDS.1426_mRNA and bin22.fa_assembly.RAST.CDS.1160 and bin22.fa_assembly.RAST.CDS.1153_mRNA and bin22.fa_assembly.RAST.CDS.1570_mRNA and bin22.fa_assembly.RAST.CDS.949 and bin22.fa_assembly.RAST.CDS.272 and bin22.fa_assembly.RAST.CDS.1026_mRNA and bin22.fa_assembly.RAST.CDS.962 and bin22.fa_assembly.RAST.CDS.1419_mRNA and bin22.fa_assembly.RAST.CDS.1423 and bin22.fa_assembly.RAST.CDS.822 and bin22.fa_assembly.RAST.CDS.1421_mRNA and bin22.fa_assembly.RAST.CDS.543_mRNA and bin22.fa_assembly.RAST.CDS.2077 and bin22.fa_assembly.RAST.CDS.1677 and bin22.fa_assembly.RAST.CDS.619_mRNA and bin22.fa_assembly.RAST.CDS.1865 and bin22.fa_assembly.RAST.CDS.262_mRNA and bin22.fa_assembly.RAST.CDS.1161 and bin22.fa_assembly.RAST.CDS.1159 and bin22.fa_assembly.RAST.CDS.279_mRNA and bin22.fa_assembly.RAST.CDS.1439 and bin22.fa_assembly.RAST.CDS.888_mRNA and bin22.fa_assembly.RAST.CDS.1160_mRNA and bin22.fa_assembly.RAST.CDS.888 and bin22.fa_assembly.RAST.CDS.2076 and bin22.fa_assembly.RAST.CDS.2078 and bin22.fa_assembly.RAST.CDS.1422_mRNA and bin22.fa_assembly.RAST.CDS.2075_mRNA and bin22.fa_assembly.RAST.CDS.668 and bin22.fa_assembly.RAST.CDS.2078_mRNA and bin22.fa_assembly.RAST.CDS.2289 and bin22.fa_assembly.RAST.CDS.734 and bin22.fa_assembly.RAST.CDS.1161_mRNA and bin22.fa_assembly.RAST.CDS.543 and bin22.fa_assembly.RAST.CDS.1139_mRNA and bin22.fa_assembly.RAST.CDS.2077_mRNA and bin22.fa_assembly.RAST.CDS.1418_mRNA and bin22.fa_assembly.RAST.CDS.2074_mRNA and bin22.fa_assembly.RAST.CDS.1426 and bin22.fa_assembly.RAST.CDS.1424 and bin22.fa_assembly.RAST.CDS.131 and bin22.fa_assembly.RAST.CDS.812_mRNA and bin22.fa_assembly.RAST.CDS.81_mRNA and bin22.fa_assembly.RAST.CDS.891_mRNA and bin22.fa_assembly.RAST.CDS.159 and bin22.fa_assembly.RAST.CDS.2076_mRNA and bin22.fa_assembly.RAST.CDS.261 and bin22.fa_assembly.RAST.CDS.1158_mRNA and bin22.fa_assembly.RAST.CDS.619 and bin22.fa_assembly.RAST.CDS.1425 and bin22.fa_assembly.RAST.CDS.1158

10. GramNegativeBiomass (bio1_biomass)
   0.0121667 DNA + 0.544167 Protein + 0.191167 mRNA + 0.00160004 CoA + 0.00160004 ACP + 0.00160004 NAD + 0.00160004 NADP + 0.00160004 K+ + 0.00160004 Mg + 0.00160004 fe3 + 0.00160004 Ca2+ + 0.00160004 Cl- + 0.00160004 Co2+ + 0.00160004 Cu2+ + 0.00160004 FAD + 0.00160004 Fe2+ + 0.00160004 Mn2+ + 0.00160004 Sulfate + 0.00160004 Zn2+ + 0.00160004 Pyridoxal phosphate + 0.00160004 Riboflavin + 0.00160004 S-Adenosyl-L-methionine + 0.00160004 10-Formyltetrahydrofolate + 0.00160004 Tetrahydrofolate + 0.00160004 5-Methyltetrahydrofolate + 0.00160004 GSH + 0.00160004 Heme + 0.00160004 Siroheme + 0.00160004 Spermidine + 0.00160004 Putrescine + 0.00160004 TPP + 0.00160004 Ubiquinone-8 + 0.00160004 2-Demethylmenaquinone 8 + 0.00160004 Menaquinone 8 + 0.00160004 Calomide + 0.0248035 Stearoylcardiolipin (B. subtilis) + 0.0248035 Phosphatidylglycerol dioctadecanoyl + 0.0248035 phosphatidylethanolamine dioctadecanoyl + 0.0320793 Lauroyl-KDO2-lipid IV(A) + 0.0320793 Bactoprenyl diphosphate + 0.0320793 Peptidoglycan polymer (n subunits) + 40 ATP + 40 H2O → 0.00160004 apo-ACP + 39.9984 Phosphate + 0.00160004 Dimethylbenzimidazole + 0.00160004 Cobinamide + 0.0320793 Peptidoglycan polymer (n-1 subunits) + 40 ADP + 40 H+ + Biomass  (cytosol)

11. Peptidoglycan subunit synthesis (rxn10199_c0)
   Undecaprenyl-diphospho-N-acetylmuramoyl--N-acetylglucosamine-L-ala-D-glu-meso-2-6-diaminopimeloyl-D-ala-D-ala + Peptidoglycan polymer (n-1 subunits) ⇌ Bactoprenyl diphosphate + Peptidoglycan polymer (n subunits)  (cytosol)
   Genes: bin22.fa_assembly.RAST.CDS.1287 and bin22.fa_assembly.RAST.CDS.992 and bin22.fa_assembly.RAST.CDS.1288

12. Gly-Leu aminopeptidase (rxn12845_c0), EC 3.4.11.2
   H2O + Gly-Leu ⇌ Glycine + L-Leucine  (cytosol)
   Genes: (bin22.fa_assembly.RAST.CDS.1137 and bin22.fa_assembly.RAST.CDS.1137_mRNA) or (bin22.fa_assembly.RAST.CDS.817_mRNA and bin22.fa_assembly.RAST.CDS.817) or (bin22.fa_assembly.RAST.CDS.1489 and bin22.fa_assembly.RAST.CDS.1489_mRNA)

13. aminopeptidase (rxn12635_c0), EC 3.4.13.18
   H2O + Gly-Met ⇌ Glycine + L-Methionine  (cytosol)
   Genes: (bin22.fa_assembly.RAST.CDS.1137 and bin22.fa_assembly.RAST.CDS.1137_mRNA) or (bin22.fa_assembly.RAST.CDS.817_mRNA and bin22.fa_assembly.RAST.CDS.817) or (bin22.fa_assembly.RAST.CDS.1489 and bin22.fa_assembly.RAST.CDS.1489_mRNA)

14. methionyl aminopeptidase (rxn12645_c0)
   H2O + gly-asn-L ⇌ Glycine + L-Asparagine  (cytosol)
   Genes: (bin22.fa_assembly.RAST.CDS.1137 and bin22.fa_assembly.RAST.CDS.1137_mRNA) or (bin22.fa_assembly.RAST.CDS.817_mRNA and bin22.fa_assembly.RAST.CDS.817) or (bin22.fa_assembly.RAST.CDS.1489 and bin22.fa_assembly.RAST.CDS.1489_mRNA)

15. methionyl aminopeptidase (rxn12636_c0)
   H2O + H+ + met-L-ala-L ⇌ L-Alanine + L-Methionine  (cytosol)
   Genes: (bin22.fa_assembly.RAST.CDS.1137 and bin22.fa_assembly.RAST.CDS.1137_mRNA) or (bin22.fa_assembly.RAST.CDS.817_mRNA and bin22.fa_assembly.RAST.CDS.817) or (bin22.fa_assembly.RAST.CDS.1489 and bin22.fa_assembly.RAST.CDS.1489_mRNA)

16. methionyl aminopeptidase (rxn12644_c0)
   H2O + ala-L-Thr-L ⇌ L-Alanine + L-Threonine  (cytosol)
   Genes: (bin22.fa_assembly.RAST.CDS.1137 and bin22.fa_assembly.RAST.CDS.1137_mRNA) or (bin22.fa_assembly.RAST.CDS.817_mRNA and bin22.fa_assembly.RAST.CDS.817) or (bin22.fa_assembly.RAST.CDS.1489 and bin22.fa_assembly.RAST.CDS.1489_mRNA)

17. aminopeptidase (rxn12639_c0), EC 3.4.13.18
   H2O + Ala-Gln ⇌ L-Alanine + L-Glutamine  (cytosol)
   Genes: (bin22.fa_assembly.RAST.CDS.817_mRNA and bin22.fa_assembly.RAST.CDS.817) or (bin22.fa_assembly.RAST.CDS.1489 and bin22.fa_assembly.RAST.CDS.1489_mRNA)

18. methionyl aminopeptidase (rxn12640_c0)
   H2O + ala-L-glu-L ⇌ L-Glutamate + L-Alanine  (cytosol)
   Genes: (bin22.fa_assembly.RAST.CDS.1137 and bin22.fa_assembly.RAST.CDS.1137_mRNA) or (bin22.fa_assembly.RAST.CDS.817_mRNA and bin22.fa_assembly.RAST.CDS.817) or (bin22.fa_assembly.RAST.CDS.1489 and bin22.fa_assembly.RAST.CDS.1489_mRNA)

19. aminopeptidase (rxn12633_c0), EC 3.4.13.18
   H2O + ala-L-asp-L ⇌ L-Alanine + L-Aspartate  (cytosol)
   Genes: (bin22.fa_assembly.RAST.CDS.1137 and bin22.fa_assembly.RAST.CDS.1137_mRNA) or (bin22.fa_assembly.RAST.CDS.817_mRNA and bin22.fa_assembly.RAST.CDS.817) or (bin22.fa_assembly.RAST.CDS.1489 and bin22.fa_assembly.RAST.CDS.1489_mRNA)

20. aminopeptidase (rxn12642_c0), EC 3.4.13.18
   H2O + Ala-His ⇌ L-Alanine + L-Histidine  (cytosol)
   Genes: (bin22.fa_assembly.RAST.CDS.1137 and bin22.fa_assembly.RAST.CDS.1137_mRNA) or (bin22.fa_assembly.RAST.CDS.817_mRNA and bin22.fa_assembly.RAST.CDS.817) or (bin22.fa_assembly.RAST.CDS.1489 and bin22.fa_assembly.RAST.CDS.1489_mRNA)

21. L-Aspartate:ammonia ligase (ADP-forming) (rxn00339_c0), EC 6.3.1.4
   ATP + NH3 + L-Aspartate → ADP + Phosphate + H+ + L-Asparagine  (cytosol)

22. 6-methyl-trans-oct-2-enoyl-ACP:NAD+ oxidoreductase (A-specific) (rxn05434_c0), EC 1.3.1.0
   NADH + H+ + 6-methyl-trans-oct-2-enoyl-ACP → NAD + 6-methyl-octanoyl-ACP  (cytosol)
   Genes: bin22.fa_assembly.RAST.CDS.1027_mRNA and bin22.fa_assembly.RAST.CDS.1027

23. 12-methyl-trans-tetra-dec-2-enoyl-ACP:NAD+ oxidoreductase (A-specific) (rxn05437_c0), EC 1.3.1.0
   NADH + H+ + 12-methyl-trans-tetra-dec-2-enoyl-ACP → NAD + 12-methyl-tetra-decanoyl-ACP  (cytosol)
   Genes: bin22.fa_assembly.RAST.CDS.1027_mRNA and bin22.fa_assembly.RAST.CDS.1027

24. rxn04656 (rxn04656_c0)
   L-2-Aminoadipate → N2-Acetyl-L-aminoadipate  (cytosol)
   Genes: bin22.fa_assembly.RAST.CDS.216_mRNA and bin22.fa_assembly.RAST.CDS.216

25. UTP:pyruvate 2-O-phosphotransferase (rxn00460_c0), EC 2.7.1.40
   Pyruvate + UTP → UDP + Phosphoenolpyruvate + H+  (cytosol)
   Genes: bin22.fa_assembly.RAST.CDS.2052_mRNA and bin22.fa_assembly.RAST.CDS.2052

26. NAD kinase (dTTP) (rxn10060_c0), EC 2.7.1.23
   NAD + TTP → NADP + H+ + dTDP  (cytosol)
   Genes: bin22.fa_assembly.RAST.CDS.2010 and bin22.fa_assembly.RAST.CDS.2010_mRNA

27. methionyl aminopeptidase (rxn12638_c0)
   H2O + gly-pro-L → Glycine + L-Proline  (cytosol)
   Genes: (bin22.fa_assembly.RAST.CDS.1137 and bin22.fa_assembly.RAST.CDS.1137_mRNA) or (bin22.fa_assembly.RAST.CDS.817_mRNA and bin22.fa_assembly.RAST.CDS.817) or (bin22.fa_assembly.RAST.CDS.1489 and bin22.fa_assembly.RAST.CDS.1489_mRNA)

28. isotetradecanoyl-phosphatidate cytidylyltransferase (rxn10222_c0), EC 2.7.7.41
   CTP + 1,2-diisotetradecanoyl-sn-glycerol 3-phosphate → PPi + H+ + CDP-1,2-diisotetradecanoylglycerol  (cytosol)
   Genes: bin22.fa_assembly.RAST.CDS.684_mRNA and bin22.fa_assembly.RAST.CDS.684

29. 8-methyl-trans-dec-2-enoyl-ACP:NAD+ oxidoreductase (A-specific) (rxn05435_c0), EC 1.3.1.0
   NADH + H+ + 8-methyl-trans-dec-2-enoyl-ACP → NAD + 8-methyl-decanoyl-ACP  (cytosol)
   Genes: bin22.fa_assembly.RAST.CDS.1027_mRNA and bin22.fa_assembly.RAST.CDS.1027

30. 14-methyl-trans-pentadec-2-enoyl-ACP:NAD+ oxidoreductase (A-specific) (rxn05450_c0), EC 1.3.1.0
   NADH + H+ + 14-methyl-trans-pentadec-2-enoyl-ACP → NAD + 14-methyl-pentadecanoyl-ACP  (cytosol)
   Genes: bin22.fa_assembly.RAST.CDS.1027_mRNA and bin22.fa_assembly.RAST.CDS.1027

31. 13-methyl-trans-tetra-dec-2-enoyl-ACP:NAD+ oxidoreductase (A-specific) (rxn05443_c0), EC 1.3.1.0
   NADH + H+ + 13-methyl-trans-tetra-dec-2-enoyl-ACP → NAD + 13-methyl-tetra-decanoyl-ACP  (cytosol)
   Genes: bin22.fa_assembly.RAST.CDS.1027_mRNA and bin22.fa_assembly.RAST.CDS.1027

32. Acetyl-CoA:carbon-dioxide ligase (ADP-forming) (rxn06673_c0), EC 6.4.1.2
   Acetyl-CoA + Carboxybiotin-carboxyl-carrier protein → Malonyl-CoA + Holo-[carboxylase]  (cytosol)
   Genes: bin22.fa_assembly.RAST.CDS.1036

33. 10-methyl-trans-undec-2-enoyl-ACP:NAD+ oxidoreductase (A-specific) (rxn05448_c0), EC 1.3.1.0
   NADH + H+ + 10-methyl-trans-undec-2-enoyl-ACP → NAD + 10-methyl-undecanoyl-ACP  (cytosol)
   Genes: bin22.fa_assembly.RAST.CDS.1027_mRNA and bin22.fa_assembly.RAST.CDS.1027

34. 6-methyl-trans-hept-2-enoyl-ACP:NAD+ oxidoreductase (A-specific) (rxn05446_c0), EC 1.3.1.0
   NADH + H+ + 6-methyl-trans-hept-2-enoyl-ACP → NAD + 6-methyl-heptanoyl-ACP  (cytosol)
   Genes: bin22.fa_assembly.RAST.CDS.1027_mRNA and bin22.fa_assembly.RAST.CDS.1027

35. aminopeptidase (rxn12643_c0), EC 3.4.13.18
   H2O + Ala-Leu → L-Alanine + L-Leucine  (cytosol)
   Genes: (bin22.fa_assembly.RAST.CDS.1137 and bin22.fa_assembly.RAST.CDS.1137_mRNA) or (bin22.fa_assembly.RAST.CDS.817_mRNA and bin22.fa_assembly.RAST.CDS.817) or (bin22.fa_assembly.RAST.CDS.1489 and bin22.fa_assembly.RAST.CDS.1489_mRNA)

36. CTP:pyruvate 2-O-phosphotransferase (rxn00411_c0), EC 2.7.1.40
   Pyruvate + CTP → Phosphoenolpyruvate + H+ + CDP  (cytosol)
   Genes: bin22.fa_assembly.RAST.CDS.2052_mRNA and bin22.fa_assembly.RAST.CDS.2052

37. dTDP-6-deoxy-L-mannose:NADP+ 4-oxidoreductase (rxn03269_c0), EC 1.1.1.133
   NADP + GDP-L-rhamnose ⇌ NADPH + H+ + GDP-4-oxo-L-rhamnose  (cytosol)
   Genes: bin22.fa_assembly.RAST.CDS.1093 and bin22.fa_assembly.RAST.CDS.1093_mRNA

38. anteisopentadecanoyl-phosphatidate cytidylyltransferase (rxn10224_c0), EC 2.7.7.41
   CTP + 1,2-dianteisopentadecanoyl-sn-glycerol 3-phosphate → PPi + H+ + CDP-1,2-dianteisopentadecanoylglycerol  (cytosol)
   Genes: bin22.fa_assembly.RAST.CDS.684_mRNA and bin22.fa_assembly.RAST.CDS.684

39. 11-methyl-trans-dodec-2-enoyl-ACP:NAD+ oxidoreductase (A-specific) (rxn05442_c0), EC 1.3.1.0
   NADH + H+ + 11-methyl-trans-dodec-2-enoyl-ACP → NAD + 11-methyl-dodecanoyl-ACP  (cytosol)
   Genes: bin22.fa_assembly.RAST.CDS.1027_mRNA and bin22.fa_assembly.RAST.CDS.1027

40. anteisoheptadecanoyl-phosphatidate cytidylyltransferase (rxn10221_c0), EC 2.7.7.41
   CTP + 1,2-dianteisoheptadecanoyl-sn-glycerol 3-phosphate → PPi + H+ + CDP-1,2-dianteisoheptadecanoylglycerol  (cytosol)
   Genes: bin22.fa_assembly.RAST.CDS.684_mRNA and bin22.fa_assembly.RAST.CDS.684

41. DNA synthesis (rxn05294_c0)
   0.516638 dATP + 0.516638 dGTP + 0.516638 dCTP + 0.516638 TTP → DNA + 2.06655 PPi  (cytosol)
   Genes: bin22.fa_assembly.RAST.CDS.341_mRNA and bin22.fa_assembly.RAST.CDS.1331 and bin22.fa_assembly.RAST.CDS.1372_mRNA and bin22.fa_assembly.RAST.CDS.282 and bin22.fa_assembly.RAST.CDS.1923 and bin22.fa_assembly.RAST.CDS.1470_mRNA and bin22.fa_assembly.RAST.CDS.1687_mRNA and bin22.fa_assembly.RAST.CDS.1331_mRNA and bin22.fa_assembly.RAST.CDS.1470 and bin22.fa_assembly.RAST.CDS.637 and bin22.fa_assembly.RAST.CDS.1687 and bin22.fa_assembly.RAST.CDS.1474 and bin22.fa_assembly.RAST.CDS.282_mRNA and bin22.fa_assembly.RAST.CDS.637_mRNA and bin22.fa_assembly.RAST.CDS.174 and bin22.fa_assembly.RAST.CDS.174_mRNA and bin22.fa_assembly.RAST.CDS.1923_mRNA and bin22.fa_assembly.RAST.CDS.341 and bin22.fa_assembly.RAST.CDS.1372

42. 10-methyl-trans-dodec-2-enoyl-ACP:NAD+ oxidoreductase (A-specific) (rxn05436_c0), EC 1.3.1.0
   NADH + H+ + 10-methyl-trans-dodec-2-enoyl-ACP → NAD + 10-methyl-dodecanoyl-ACP  (cytosol)
   Genes: bin22.fa_assembly.RAST.CDS.1027_mRNA and bin22.fa_assembly.RAST.CDS.1027

43. 9-methyl-trans-dec-2-enoyl-ACP:NAD+ oxidoreductase (A-specific) (rxn05441_c0), EC 1.3.1.0
   NADH + H+ + 9-methyl-trans-dec-2-enoyl-ACP → NAD + 9-methyl-decanoyl-ACP  (cytosol)
   Genes: bin22.fa_assembly.RAST.CDS.1027_mRNA and bin22.fa_assembly.RAST.CDS.1027

44. 4-methyl-trans-pent-2-enoyl-ACP:NAD+ oxidoreductase (A-specific) (rxn05445_c0), EC 1.3.1.0
   NADH + H+ + 4-methyl-trans-pent-2-enoyl-ACP → NAD + 4-methyl-pentanoyl-ACP  (cytosol)
   Genes: bin22.fa_assembly.RAST.CDS.1027_mRNA and bin22.fa_assembly.RAST.CDS.1027

45. 12-methyl-trans-tridec-2-enoyl-ACP:NAD+ oxidoreductase (A-specific) (rxn05449_c0), EC 1.3.1.0
   NADH + H+ + 12-methyl-trans-tridec-2-enoyl-ACP → NAD + 12-methyl-tridecanoyl-ACP  (cytosol)
   Genes: bin22.fa_assembly.RAST.CDS.1027_mRNA and bin22.fa_assembly.RAST.CDS.1027

46. 14-methyl-trans-hexa-dec-2-enoyl-ACP:NAD+ oxidoreductase (A-specific) (rxn05438_c0), EC 1.3.1.0
   NADH + H+ + 14-methyl-trans-hexa-dec-2-enoyl-ACP → NAD + 14-methyl-hexa-decanoyl-ACP  (cytosol)
   Genes: bin22.fa_assembly.RAST.CDS.1027_mRNA and bin22.fa_assembly.RAST.CDS.1027

47. isopentadecanoyl-phosphatidate cytidylyltransferase (rxn10223_c0), EC 2.7.7.41
   CTP + 1,2-diisopentadecanoyl-sn-glycerol 3-phosphate → PPi + H+ + CDP-1,2-diisopentadecanoylglycerol  (cytosol)
   Genes: bin22.fa_assembly.RAST.CDS.684_mRNA and bin22.fa_assembly.RAST.CDS.684

48. 4-methyl-trans-hex-2-enoyl-ACP:NAD+ oxidoreductase (A-specific) (rxn05433_c0), EC 1.3.1.0
   NADH + H+ + 4-methyl-trans-hex-2-enoyl-ACP → NAD + 4-methyl-hexanoyl-ACP  (cytosol)
   Genes: bin22.fa_assembly.RAST.CDS.1027_mRNA and bin22.fa_assembly.RAST.CDS.1027

49. 8-methyl-trans-non-2-enoyl-ACP:NAD+ oxidoreductase (A-specific) (rxn05447_c0), EC 1.3.1.0
   NADH + H+ + 8-methyl-trans-non-2-enoyl-ACP → NAD + 8-methyl-nonanoyl-ACP  (cytosol)
   Genes: bin22.fa_assembly.RAST.CDS.1027_mRNA and bin22.fa_assembly.RAST.CDS.1027

50. 1,4-alpha-glucan-branching enzyme (rxn05740_c0)
   Phosphate + Glycogen ⇌ Glucose-1-phosphate + glycogen(n-1)  (cytosol)
   Genes: bin22.fa_assembly.RAST.CDS.2235_mRNA and bin22.fa_assembly.RAST.CDS.2235

51. mRNA synthesis (rxn05295_c0)
   0.524496 ATP + 0.644609 GTP + 0.400378 CTP + 0.432409 UTP → mRNA + 2.00189 PPi  (cytosol)
   Genes: bin22.fa_assembly.RAST.CDS.1258_mRNA and bin22.fa_assembly.RAST.CDS.2163_mRNA and bin22.fa_assembly.RAST.CDS.1258 and bin22.fa_assembly.RAST.CDS.1410 and bin22.fa_assembly.RAST.CDS.811_mRNA and bin22.fa_assembly.RAST.CDS.1885 and bin22.fa_assembly.RAST.CDS.1885_mRNA and bin22.fa_assembly.RAST.CDS.13 and bin22.fa_assembly.RAST.CDS.889_mRNA and bin22.fa_assembly.RAST.CDS.2163 and bin22.fa_assembly.RAST.CDS.1410_mRNA and bin22.fa_assembly.RAST.CDS.889 and bin22.fa_assembly.RAST.CDS.13_mRNA and bin22.fa_assembly.RAST.CDS.811

52. Nomega,Nomega'-dimethyl-L-arginine dimethylamidohydrolase (rxn01819_c0), EC 3.5.3.18
   H2O + NG,NG-Dimethyl-L-arginine → Citrulline + (CH3)2NH  (cytosol)
   Genes: bin22.fa_assembly.RAST.CDS.33_mRNA and bin22.fa_assembly.RAST.CDS.33

53. isoheptadecanoyl-phosphatidate cytidylyltransferase (rxn10220_c0), EC 2.7.7.41
   CTP + 1,2-diisoheptadecanoyl-sn-glycerol 3-phosphate → PPi + H+ + CDP-1,2-diisoheptadecanoylglycerol  (cytosol)
   Genes: bin22.fa_assembly.RAST.CDS.684_mRNA and bin22.fa_assembly.RAST.CDS.684

54. trans-Octodec-2-enoyl-ACP:NAD+ oxidoreductase (A-specific) (rxn05464_c0), EC 1.3.1.0
   NADH + H+ + trans-Octodec-2-enoyl-ACP → NAD + Octodecanoyl-ACP  (cytosol)
   Genes: bin22.fa_assembly.RAST.CDS.1027_mRNA and bin22.fa_assembly.RAST.CDS.1027

55. 5-methyl-trans-hex-2-enoyl-ACP:NAD+ oxidoreductase (A-specific) (rxn05439_c0), EC 1.3.1.0
   NADH + H+ + 5-methyl-trans-hex-2-enoyl-ACP → NAD + 5-methyl-hexanoyl-ACP  (cytosol)
   Genes: bin22.fa_assembly.RAST.CDS.1027_mRNA and bin22.fa_assembly.RAST.CDS.1027

56. 4-(phosphonooxy)threonine:NAD oxidoreductase (rxn11663_c0), EC 1.1.1.262
   NAD + 4-(Phosphonooxy)-threonine → NADH + CO2 + 3-Amino-2-oxopropyl phosphate  (cytosol)
   Genes: bin22.fa_assembly.RAST.CDS.573 and bin22.fa_assembly.RAST.CDS.573_mRNA

57. trans,trans,cis-geranylgeranyl-diphosphate:isopentenyl-diphosphategeranylgeranylcistransferase (rxn14061_c0), EC 2.5.1.-, 2.5.1.31
   Isopentenyldiphosphate + trans,trans,cis-Geranylgeranyl diphosphate → PPi + H+ + ditrans,dicis-Pentaprenyl diphosphate  (cytosol)
   Genes: bin22.fa_assembly.RAST.CDS.501_mRNA and bin22.fa_assembly.RAST.CDS.588_mRNA and bin22.fa_assembly.RAST.CDS.501 and bin22.fa_assembly.RAST.CDS.588

58. ditrans,dicis-pentaprenyl-diphosphate:isopentenyl-diphosphatepentaprenylcistransferase (rxn14333_c0), EC 2.5.1.-, 2.5.1.31
   Isopentenyldiphosphate + ditrans,dicis-Pentaprenyl diphosphate → PPi + H+ + ditrans,tricis-Hexaprenyl diphosphate  (cytosol)
   Genes: bin22.fa_assembly.RAST.CDS.501_mRNA and bin22.fa_assembly.RAST.CDS.588_mRNA and bin22.fa_assembly.RAST.CDS.501 and bin22.fa_assembly.RAST.CDS.588

59. ditrans,tricis-hexaprenyl-diphosphate:isopentenyl-diphosphatehexaprenylcistransferase (rxn14334_c0), EC 2.5.1.-, 2.5.1.31
   Isopentenyldiphosphate + ditrans,tricis-Hexaprenyl diphosphate → PPi + H+ + ditrans,tetracis-Heptaprenyl diphosphate  (cytosol)
   Genes: bin22.fa_assembly.RAST.CDS.501_mRNA and bin22.fa_assembly.RAST.CDS.588_mRNA and bin22.fa_assembly.RAST.CDS.501 and bin22.fa_assembly.RAST.CDS.588

60. ditrans,tetracis-heptaprenyl-diphosphate:isopentenyl-diphosphateheptaprenylcistransferase (rxn14040_c0), EC 2.5.1.-, 2.5.1.31
   Isopentenyldiphosphate + ditrans,tetracis-Heptaprenyl diphosphate → PPi + H+ + ditrans,pentacis-Octaprenyl diphosphate  (cytosol)
   Genes: bin22.fa_assembly.RAST.CDS.501_mRNA and bin22.fa_assembly.RAST.CDS.588_mRNA and bin22.fa_assembly.RAST.CDS.501 and bin22.fa_assembly.RAST.CDS.588

61. ditrans,pentacis-octaprenyl-diphosphate:isopentenyl-diphosphateoctaprenylcistransferase (rxn14011_c0), EC 2.5.1.-, 2.5.1.31
   Isopentenyldiphosphate + ditrans,pentacis-Octaprenyl diphosphate → PPi + H+ + ditrans,hexacis-Nonaprenyl diphosphate  (cytosol)
   Genes: bin22.fa_assembly.RAST.CDS.501_mRNA and bin22.fa_assembly.RAST.CDS.588_mRNA and bin22.fa_assembly.RAST.CDS.501 and bin22.fa_assembly.RAST.CDS.588

62. ditrans,hexacis-nonaprenyl-diphosphate:isopentenyl-diphosphatenonaprenylcistransferase (rxn13957_c0), EC 2.5.1.-, 2.5.1.31
   Isopentenyldiphosphate + ditrans,hexacis-Nonaprenyl diphosphate → PPi + H+ + all trans Decaprenyl diphosphate  (cytosol)
   Genes: bin22.fa_assembly.RAST.CDS.501_mRNA and bin22.fa_assembly.RAST.CDS.588_mRNA and bin22.fa_assembly.RAST.CDS.501 and bin22.fa_assembly.RAST.CDS.588

63. di-trans,poly-cis-decaprenyl-diphosphate:isopentenyl-diphosphate undecaprenylcistransferase (rxn05030_c0), EC 2.5.1.-, 2.5.1.31
   Isopentenyldiphosphate + all trans Decaprenyl diphosphate → PPi + H+ + Bactoprenyl diphosphate  (cytosol)
   Genes: bin22.fa_assembly.RAST.CDS.501_mRNA and bin22.fa_assembly.RAST.CDS.588_mRNA and bin22.fa_assembly.RAST.CDS.501 and bin22.fa_assembly.RAST.CDS.588

64. rxn04132 (rxn04132_c0)
   H2O + 5-Hydroxyisourate → CO2 + H+ + (R)-Allantoin  (cytosol)

65. rxn04133 (rxn04133_c0)
   H2O + 5-Hydroxyisourate → CO2 + H+ + Allantoin  (cytosol)

66. RXN-13329 (rxn23589_c0)
   NH3 + Glyoxalate → H2O + Iminoglycine  (cytosol)

67. rxn12008 (rxn12008_c0), EC 2.5.1.-
   all-trans-Heptaprenyl diphosphate + Isopentenyldiphosphate → Farnesylfarnesylgeraniol + PPi + H+  (cytosol)

68. stearoyl-cardiolipin synthase (rxn10336_c0)
   2 Phosphatidylglycerol dioctadecanoyl → Glycerol + Stearoylcardiolipin (B. subtilis)  (cytosol)

69. 2-Acetolactate pyruvate-lyase (carboxylating) (rxn02185_c0), EC 2.2.1.6
   Pyruvate + 2-Hydroxyethyl-ThPP → TPP + ALCTT  (cytosol)

70. 2-Acetolactate methylmutase (rxn02187_c0), EC 5.4.99.3
   ALCTT ⇌ 2-Oxo-3-hydroxyisovalerate  (cytosol)
   Genes: bin22.fa_assembly.RAST.CDS.2021 and bin22.fa_assembly.RAST.CDS.2021_mRNA

71. 3-(indol-3-yl)pyruvate:ferredoxin oxidoreductase (decarboxylating,CoA-indole-acetylating) (rxn07193_c0), EC 1.2.7.8
   CoA + Indolepyruvate + Oxidizedferredoxin ⇌ CO2 + S-2-(Indol-3-yl)acetyl-CoA + Reducedferredoxin  (cytosol)
   Genes: bin22.fa_assembly.RAST.CDS.1802_mRNA and bin22.fa_assembly.RAST.CDS.1801_mRNA and bin22.fa_assembly.RAST.CDS.1802 and bin22.fa_assembly.RAST.CDS.1801

72. hydrogen:ferredoxin oxidoreductase (rxn05759_c0), EC 1.12.99.-, 1.12.7.2
   2 H+ + 2 Reducedferredoxin ⇌ 2 Oxidizedferredoxin + H2  (cytosol)
   Genes: bin22.fa_assembly.RAST.CDS.1063_mRNA and bin22.fa_assembly.RAST.CDS.1063

Genes: bin22.fa_assembly.RAST.CDS.1027_mRNA, bin22.fa_assembly.RAST.CDS.1027, bin22.fa_assembly.RAST.CDS.684_mRNA, bin22.fa_assembly.RAST.CDS.684, bin22.fa_assembly.RAST.CDS.1137, bin22.fa_assembly.RAST.CDS.1137_mRNA, bin22.fa_assembly.RAST.CDS.817_mRNA, bin22.fa_assembly.RAST.CDS.817, bin22.fa_assembly.RAST.CDS.1489, bin22.fa_assembly.RAST.CDS.1489_mRNA, bin22.fa_assembly.RAST.CDS.216_mRNA, bin22.fa_assembly.RAST.CDS.216, bin22.fa_assembly.RAST.CDS.2052_mRNA, bin22.fa_assembly.RAST.CDS.2052, bin22.fa_assembly.RAST.CDS.2010, bin22.fa_assembly.RAST.CDS.2010_mRNA, bin22.fa_assembly.RAST.CDS.501_mRNA, bin22.fa_assembly.RAST.CDS.588_mRNA, bin22.fa_assembly.RAST.CDS.501, bin22.fa_assembly.RAST.CDS.588, bin22.fa_assembly.RAST.CDS.1036, bin22.fa_assembly.RAST.CDS.1417_mRNA, bin22.fa_assembly.RAST.CDS.668_mRNA, bin22.fa_assembly.RAST.CDS.1434, bin22.fa_assembly.RAST.CDS.734_mRNA, bin22.fa_assembly.RAST.CDS.81, bin22.fa_assembly.RAST.CDS.1693, bin22.fa_assembly.RAST.CDS.1159_mRNA, bin22.fa_assembly.RAST.CDS.1693_mRNA, bin22.fa_assembly.RAST.CDS.1139, bin22.fa_assembly.RAST.CDS.1421, bin22.fa_assembly.RAST.CDS.1423_mRNA, bin22.fa_assembly.RAST.CDS.1637_mRNA, bin22.fa_assembly.RAST.CDS.1570, bin22.fa_assembly.RAST.CDS.262, bin22.fa_assembly.RAST.CDS.759, bin22.fa_assembly.RAST.CDS.1865_mRNA, bin22.fa_assembly.RAST.CDS.272_mRNA, bin22.fa_assembly.RAST.CDS.822_mRNA, bin22.fa_assembly.RAST.CDS.1028, bin22.fa_assembly.RAST.CDS.624, bin22.fa_assembly.RAST.CDS.890, bin22.fa_assembly.RAST.CDS.759_mRNA, bin22.fa_assembly.RAST.CDS.730, bin22.fa_assembly.RAST.CDS.1315_mRNA, bin22.fa_assembly.RAST.CDS.1417, bin22.fa_assembly.RAST.CDS.1424_mRNA, bin22.fa_assembly.RAST.CDS.1419, bin22.fa_assembly.RAST.CDS.1661_mRNA, bin22.fa_assembly.RAST.CDS.1661, bin22.fa_assembly.RAST.CDS.2074, bin22.fa_assembly.RAST.CDS.1153, bin22.fa_assembly.RAST.CDS.2289_mRNA, bin22.fa_assembly.RAST.CDS.261_mRNA, bin22.fa_assembly.RAST.CDS.891, bin22.fa_assembly.RAST.CDS.131_mRNA, bin22.fa_assembly.RAST.CDS.962_mRNA, bin22.fa_assembly.RAST.CDS.1422, bin22.fa_assembly.RAST.CDS.1418, bin22.fa_assembly.RAST.CDS.1677_mRNA, bin22.fa_assembly.RAST.CDS.1439_mRNA, bin22.fa_assembly.RAST.CDS.1026, bin22.fa_assembly.RAST.CDS.2075, bin22.fa_assembly.RAST.CDS.279, bin22.fa_assembly.RAST.CDS.1637, bin22.fa_assembly.RAST.CDS.1315, bin22.fa_assembly.RAST.CDS.812, bin22.fa_assembly.RAST.CDS.1426_mRNA, bin22.fa_assembly.RAST.CDS.1160, bin22.fa_assembly.RAST.CDS.1153_mRNA, bin22.fa_assembly.RAST.CDS.1570_mRNA, bin22.fa_assembly.RAST.CDS.949, bin22.fa_assembly.RAST.CDS.272, bin22.fa_assembly.RAST.CDS.1026_mRNA, bin22.fa_assembly.RAST.CDS.962, bin22.fa_assembly.RAST.CDS.1419_mRNA, bin22.fa_assembly.RAST.CDS.1423, bin22.fa_assembly.RAST.CDS.822, bin22.fa_assembly.RAST.CDS.1421_mRNA, bin22.fa_assembly.RAST.CDS.543_mRNA, bin22.fa_assembly.RAST.CDS.2077, bin22.fa_assembly.RAST.CDS.1677, bin22.fa_assembly.RAST.CDS.619_mRNA, bin22.fa_assembly.RAST.CDS.1865, bin22.fa_assembly.RAST.CDS.262_mRNA, bin22.fa_assembly.RAST.CDS.1161, bin22.fa_assembly.RAST.CDS.1159, bin22.fa_assembly.RAST.CDS.279_mRNA, bin22.fa_assembly.RAST.CDS.1439, bin22.fa_assembly.RAST.CDS.888_mRNA, bin22.fa_assembly.RAST.CDS.1160_mRNA, bin22.fa_assembly.RAST.CDS.888, bin22.fa_assembly.RAST.CDS.2076, bin22.fa_assembly.RAST.CDS.2078, bin22.fa_assembly.RAST.CDS.1422_mRNA, bin22.fa_assembly.RAST.CDS.2075_mRNA, bin22.fa_assembly.RAST.CDS.668, bin22.fa_assembly.RAST.CDS.2078_mRNA, bin22.fa_assembly.RAST.CDS.2289, bin22.fa_assembly.RAST.CDS.734, bin22.fa_assembly.RAST.CDS.1161_mRNA, bin22.fa_assembly.RAST.CDS.543, bin22.fa_assembly.RAST.CDS.1139_mRNA, bin22.fa_assembly.RAST.CDS.2077_mRNA, bin22.fa_assembly.RAST.CDS.1418_mRNA, bin22.fa_assembly.RAST.CDS.2074_mRNA, bin22.fa_assembly.RAST.CDS.1426, bin22.fa_assembly.RAST.CDS.1424, bin22.fa_assembly.RAST.CDS.131, bin22.fa_assembly.RAST.CDS.812_mRNA, bin22.fa_assembly.RAST.CDS.81_mRNA, bin22.fa_assembly.RAST.CDS.891_mRNA, bin22.fa_assembly.RAST.CDS.159, bin22.fa_assembly.RAST.CDS.2076_mRNA, bin22.fa_assembly.RAST.CDS.261, bin22.fa_assembly.RAST.CDS.1158_mRNA, bin22.fa_assembly.RAST.CDS.619, bin22.fa_assembly.RAST.CDS.1425, bin22.fa_assembly.RAST.CDS.1158, bin22.fa_assembly.RAST.CDS.1093, bin22.fa_assembly.RAST.CDS.1093_mRNA, bin22.fa_assembly.RAST.CDS.2021, bin22.fa_assembly.RAST.CDS.2021_mRNA, bin22.fa_assembly.RAST.CDS.341_mRNA, bin22.fa_assembly.RAST.CDS.1331, bin22.fa_assembly.RAST.CDS.1372_mRNA, bin22.fa_assembly.RAST.CDS.282, bin22.fa_assembly.RAST.CDS.1923, bin22.fa_assembly.RAST.CDS.1470_mRNA, bin22.fa_assembly.RAST.CDS.1687_mRNA, bin22.fa_assembly.RAST.CDS.1331_mRNA, bin22.fa_assembly.RAST.CDS.1470, bin22.fa_assembly.RAST.CDS.637, bin22.fa_assembly.RAST.CDS.1687, bin22.fa_assembly.RAST.CDS.1474, bin22.fa_assembly.RAST.CDS.282_mRNA, bin22.fa_assembly.RAST.CDS.637_mRNA, bin22.fa_assembly.RAST.CDS.174, bin22.fa_assembly.RAST.CDS.174_mRNA, bin22.fa_assembly.RAST.CDS.1923_mRNA, bin22.fa_assembly.RAST.CDS.341, bin22.fa_assembly.RAST.CDS.1372, bin22.fa_assembly.RAST.CDS.1802_mRNA, bin22.fa_assembly.RAST.CDS.1801_mRNA, bin22.fa_assembly.RAST.CDS.1802, bin22.fa_assembly.RAST.CDS.1801, bin22.fa_assembly.RAST.CDS.2235_mRNA, bin22.fa_assembly.RAST.CDS.2235, bin22.fa_assembly.RAST.CDS.1287, bin22.fa_assembly.RAST.CDS.992, bin22.fa_assembly.RAST.CDS.1288, bin22.fa_assembly.RAST.CDS.1258_mRNA, bin22.fa_assembly.RAST.CDS.2163_mRNA, bin22.fa_assembly.RAST.CDS.1258, bin22.fa_assembly.RAST.CDS.1410, bin22.fa_assembly.RAST.CDS.811_mRNA, bin22.fa_assembly.RAST.CDS.1885, bin22.fa_assembly.RAST.CDS.1885_mRNA, bin22.fa_assembly.RAST.CDS.13, bin22.fa_assembly.RAST.CDS.889_mRNA, bin22.fa_assembly.RAST.CDS.2163, bin22.fa_assembly.RAST.CDS.1410_mRNA, bin22.fa_assembly.RAST.CDS.889, bin22.fa_assembly.RAST.CDS.13_mRNA, bin22.fa_assembly.RAST.CDS.811, bin22.fa_assembly.RAST.CDS.33_mRNA, bin22.fa_assembly.RAST.CDS.33, bin22.fa_assembly.RAST.CDS.573, bin22.fa_assembly.RAST.CDS.573_mRNA, bin22.fa_assembly.RAST.CDS.1063_mRNA, bin22.fa_assembly.RAST.CDS.1063